AGORA2 Coprococcus nov ERR2221394: Pentose and glucuronate interconversions
Organism: Coprococcus nov ERR2221394
3 reactions and 3 genes.

1. L-arabinitol:NADP oxidoreductase (ABTOXy), EC 1.1.1.21
   L-arabinitol + Nicotinamide adenine dinucleotide phosphate ⇌ L-arabinose + proton + Nicotinamide adenine dinucleotide phosphate - reduced  (cytosol)
   Genes: ERR2221394.contigs.RAST.CDS.1568
   MetaNetX MNXR757

2. L-arabinose isomerase (ARAI), EC 5.3.1.4
   L-arabinose ⇌ L-Ribulose  (cytosol)
   Genes: ERR2221394.contigs.RAST.CDS.291
   MetaNetX MNXR5440

3. L-ribulose-phosphate 4-epimerase (RBP4E), EC 5.1.3.4
   L-Ribulose 5-phosphate ⇌ D-xylulose 5-phosphate(2-)  (cytosol)
   Genes: ERR2221394.contigs.RAST.CDS.225
   MetaNetX MNXR4588